1282.4634 (emmamglass/PATHGENN): genome-scale metabolic model of Staphylococcus epidermidis
File 1282.4634.sbml in the GitHub repository emmamglass/PATHGENN.

The model has 1105 reactions, 1147 metabolites and 800 genes. Metabolites by compartment: cytosol 1109, extracellular 38.
The model file names no subsystems; reactions are grouped by the subsystem or pathway that their identifiers have in BiGG, VMH, KEGG or MetaCyc, so a group may be only a fragment of its pathway.

Subsystems (reactions, genes):
- Reactions with no subsystem: 96, 122
- Purine metabolism: 84, 81
- Pyrimidine metabolism: 69, 48
- Exchange and demand reactions: 43, 0
- Fatty acid biosynthesis: 39, 18
- Transport: 35, 0
- Arginine and proline metabolism: 34, 41
- Glycolysis / Gluconeogenesis: 29, 51
- Cysteine and methionine metabolism: 27, 31
- Glycine, serine and threonine metabolism: 26, 31
- Porphyrin and chlorophyll metabolism: 22, 28
- Pentose phosphate pathway: 21, 29
- Ubiquinone and other terpenoid-quinone biosynthesis: 20, 15
- Metabolism of xenobiotics by cytochrome P450: 20, 8
- Phenylalanine, tyrosine and tryptophan biosynthesis: 19, 23
- Alanine, aspartate and glutamate metabolism: 18, 20
- Valine, leucine and isoleucine biosynthesis: 16, 9
- Folate biosynthesis: 16, 14
- Pyruvate metabolism: 15, 24
- Pantothenate and CoA biosynthesis: 15, 15
- One carbon pool by folate: 15, 11
- Glycerophospholipid metabolism: 15, 16
- Nicotinate and nicotinamide metabolism: 15, 17
- Amino sugar and nucleotide sugar metabolism: 13, 14
- Citrate cycle (TCA cycle): 13, 14
- Terpenoid backbone biosynthesis: 13, 9
- Phenylalanine metabolism: 12, 19
- Valine, leucine and isoleucine degradation: 12, 10
- Histidine metabolism: 12, 14
- Galactose metabolism: 12, 13
- Lysine biosynthesis: 11, 16
- Thiamine metabolism: 11, 13
- Tryptophan metabolism: 11, 14
- Drug metabolism - other enzymes: 10, 11
- Starch and sucrose metabolism: 10, 11
- Riboflavin metabolism: 10, 15
- Glycerolipid metabolism: 10, 21
- Peptidoglycan biosynthesis: 9, 9
- Fatty acid elongation: 8, 3
- Fructose and mannose metabolism: 8, 12
- Glutathione metabolism: 8, 8
- Methane metabolism: 8, 10
- Glyoxylate and dicarboxylate metabolism: 8, 18
- Aminobenzoate degradation: 7, 7
- Vitamin B6 metabolism: 7, 6
- Selenocompound metabolism: 7, 23
- Pentose and glucuronate interconversions: 7, 9
- Biotin metabolism: 7, 8
- Butanoate metabolism: 6, 6
- Limonene and pinene degradation: 6, 9
- Propanoate metabolism: 6, 5
- Glucosinolate biosynthesis: 6, 1
- beta-Alanine metabolism: 5, 8
- Sulfur metabolism: 5, 9
- Chloroalkane and chloroalkene degradation: 5, 12
- Benzoate degradation: 5, 7
- D-Alanine metabolism: 4, 7
- Fatty Acid Degradation: 4, 14
- Nitrogen metabolism: 4, 10
- Drug metabolism - cytochrome P450: 4, 8
- Nitrotoluene degradation: 4, 3
- Primary bile acid biosynthesis: 4, 1
- Ascorbate and aldarate metabolism: 3, 7
- Retinol metabolism: 3, 7
- Taurine and hypotaurine metabolism: 3, 4
- Streptomycin biosynthesis: 3, 5
- D-Glutamine and D-glutamate metabolism: 3, 4
- Xylene degradation: 3, 4
- Cyanoamino acid metabolism: 3, 3
- D-Arginine and D-ornithine metabolism: 3, 2
- Caprolactam degradation: 2, 6
- Tyrosine metabolism: 2, 8
- Naphthalene degradation: 2, 7
- Inositol phosphate metabolism: 2, 2
- Aminoacyl-tRNA biosynthesis: 2, 3
- molybdenum cofactor biosynthesis: 2, 4
- Arachidonic acid metabolism: 2, 2
- Ether lipid metabolism: 2, 2
- Chlorocyclohexane and chlorobenzene degradation: 2, 5
- Styrene degradation: 2, 5
- Lipoic acid metabolism: 2, 3
- Biosynthesis of type II polyketide products: 2, 1
- Phenylpropanoid biosynthesis: 2, 2
- Carbon fixation in photosynthetic organisms: 2, 3
- Lipopolysaccharide biosynthesis: 2, 2
- unsaturated, even numbered fatty acid beta-oxidation: 1, 1
- Synthesis and degradation of ketone bodies: 1, 2
- cyanate degradation: 1, 1
- pyruvate fermentation to acetate and lactate I: 1, 9
- superpathway of cytosolic glycolysis (plants), pyruvate dehydrogenase and TCA cycle: 1, 5
- Butirosin and neomycin biosynthesis: 1, 2
- Biosynthesis of unsaturated fatty acids: 1, 5
- C5-Branched dibasic acid metabolism: 1, 2
- glycerol degradation V: 1, 6
- N-Glycan biosynthesis: 1, 1
- Penicillin and cephalosporin biosynthesis: 1, 1
- superpathway of seleno-compound metabolism: 1, 3
- citrate lyase activation: 1, 1
- base-degraded thiamine salvage: 1, 1
- Phosphonate and phosphinate metabolism: 1, 1
- Sphingolipid metabolism: 1, 1
- Steroid hormone biosynthesis: 1, 1
- Polyketide sugar unit biosynthesis: 1, 1
- Lysine degradation: 1, 1
- Biosynthesis of ansamycins: 1, 1
- enterobacterial common antigen biosynthesis: 1, 1
- beta-alanine biosynthesis II: 1, 1
- ribose phosphorylation: 1, 1
- L-lysine biosynthesis I: 1, 0
- poly(ribitol phosphate) wall teichoic acid biosynthesis I (B. subtilis): 1, 0
- superpathway of fatty acid biosynthesis initiation (E. coli): 1, 0
- iron reduction and absorption: 1, 0
- anaerobic aromatic compound degradation (Thauera aromatica): 1, 0
- Toluene degradation: 1, 0
- rubber biosynthesis: 1, 0

Biomass reaction Biomass Reaction: 0.4 Protein biosynthesis + 0.15 RNA transcription + 0.05 DNA replication + 0.05 Lipid + 0.2 Cell Wall polymer + 0.2 Cofactor Pool + 20 H2O + 20 ATP => Biomass + 20 ADP + 20 Phosphate